One subsystem of AGORA2 Moraxella catarrhalis 46P47B1, a genome-scale metabolic model of Moraxella catarrhalis 46P47B1, version 2.01: 11 reactions and 5 genes.
Reactions are grouped by the subsystem they have in other AGORA2 strains.

- ATP + Cobinamide + H+ <=> Adenosyl cobinamide + triphosphate(5-) in the cytoplasm. Cobinamide adenyltransferase (EC 2.5.1.17), encoded by E9M_RS08305.
- Adenosyl cobinamide + ATP => Adenosyl cobinamide phosphate + ADP + H+ in the cytoplasm. Adenosyl cobinamide kinase (EC 2.7.1.156), no gene assigned.
- Adenosyl cobinamide phosphate + GTP + H+ => Adenosine-GDP-cobinamide + Diphosphate in the cytoplasm. Adenosyl cobinamide phosphate guanyltransferase (EC 2.7.1.156), no gene assigned.
- Adenosine-GDP-cobinamide + N1-(alpha-D-ribosyl)-5,6-dimethylbenzimidazole => Adenosylcobalamin + GMP + H+ in the cytoplasm. Adenosylcobalamin 5-phosphate synthase (EC 3.1.3.73), no gene assigned.
- 2 S-Adenosyl-L-methionine + Coproporphyrinogen III => 2 CO2 + 2 5-Deoxyadenosine + 2 L-methionine + Protoporphyrinogen IX in the cytoplasm. Oxygen Independent coproporphyrinogen-III oxidase (EC 1.3.99.22), encoded by E9M_RS01230.
- ATP + Cob(I)yrinate a,c diamide + H+ => Adenosyl cobyrinate diamide + triphosphate(5-) in the cytoplasm. cob(I)yrinic acid a,c-diamide adenosyltransferase (EC 2.5.1.17), encoded by 857578.3.1822_29.peg.
- N1-(5-Phospho-alpha-D-ribosyl)-5,6-dimethylbenzimidazole + H2O => phosphate + N1-(alpha-D-ribosyl)-5,6-dimethylbenzimidazole in the cytoplasm. alpha-ribazole 5-phosphate phosphatase (EC 3.1.3.-), no gene assigned.
- S-Adenosyl-L-methionine + Uroporphyrinogen III <=> S-Adenosyl-L-homocysteine + H+ + Precorrin 1 in the cytoplasm. S adenosyl L methionine uroporphyrinogen III C methyltransferase, encoded by E9M_RS07885.
- S-Adenosyl-L-methionine + Precorrin 1 <=> S-Adenosyl-L-homocysteine + dihydrosirohydrochlorin in the cytoplasm. S adenosyl L methionine precorrin 1 C methyltransferase, encoded by E9M_RS07885.
- dihydrosirohydrochlorin + NAD+ => H+ + NADH + sirohydrochlorin in the cytoplasm. sirohydrochlorin dehydrogenase (NAD) (EC 1.3.1.76, 2.1.1.107), encoded by 857578.3.1731_1_2.peg or 857578.3.1731_1_2.peg.
- Fe2+ + sirohydrochlorin => 3 H+ + Siroheme in the cytoplasm. sirohydrochlorin ferrochelatase (EC 2.1.1.107, 1.3.1.76, 4.99.1.4), encoded by E9M_RS07885.

Subsystem: Vitamin B12 metabolism